Lactobacillus plantarum strain Nizo3893 (Tjmoutinho/Lactobacillus): Pantothenate and CoA biosynthesis
Organism: Lactiplantibacillus plantarum
11 reactions and 8 genes.
The model file names no subsystems; reactions are grouped by the subsystem or pathway that their identifiers have in BiGG, VMH, KEGG or MetaCyc, so a group may be only a fragment of its pathway.

1. ATP:pantothenate 4'-phosphotransferase (rxn12510_c), EC 2.7.1.33
   ATP + PAN <=> ADP + H+ + 4-phosphopantothenate  (cytosol)
   Genes: 1590_._224_._peg_._869 or 1590_._224_._peg_._869

2. (R)-4'-Phosphopantothenate:L-cysteine ligase (rxn09177_c), EC 6.3.2.5
   CTP + L-Cysteine + 4-phosphopantothenate => PPi + CMP + 2 H+ + (R)-4'-Phosphopantothenoyl-L-cysteine  (cytosol)
   Genes: 1590_._224_._peg_._1259

3. ATP:pantothenate 4'-phosphotransferase (rxn03047_c), EC 2.7.1.33
   ATP + N-Pantothenoylcysteine <=> ADP + H+ + (R)-4'-Phosphopantothenoyl-L-cysteine  (cytosol)
   Genes: 1590_._224_._peg_._869

4. N-[(R)-4'-Phosphopantothenoyl]-L-cysteine carboxy-lyase (rxn02341_c), EC 4.1.1.36
   H+ + (R)-4'-Phosphopantothenoyl-L-cysteine => CO2 + Phosphopantetheine  (cytosol)
   Genes: 1590_._224_._peg_._1259 and 1590_._224_._peg_._1259

5. ATP:pantetheine-4'-phosphate adenylyltransferase (rxn02175_c), EC 2.7.7.3
   ATP + Phosphopantetheine <=> PPi + Dephospho-CoA  (cytosol)
   Genes: 1590_._224_._peg_._169

6. ATP:dephospho-CoA 3'-phosphotransferase (rxn00100_c), EC 2.7.1.24
   ATP + Dephospho-CoA => ADP + CoA + H+  (cytosol)
   Genes: 1590_._224_._peg_._2411

7. ATP:pantothenate 4'-phosphotransferase (rxn02128_c), EC 2.7.1.33, 2.7.1.34
   ATP + Pantetheine <=> ADP + H+ + Phosphopantetheine  (cytosol)
   Genes: 1590_._224_._peg_._869

8. (R)-4'-Phosphopantothenate:L-cysteine ligase (rxn12512_c), EC 6.3.2.5, 6.3.2.51
   ATP + L-Cysteine + 4-phosphopantothenate => PPi + AMP + 2 H+ + (R)-4'-Phosphopantothenoyl-L-cysteine  (cytosol)
   Genes: 1590_._224_._peg_._1259

9. (R)-Pantoate:NADP+ 2-oxidoreductase (rxn01790_c), EC 1.1.1.169
   NADP + Pantoate <=> NADPH + H+ + 2-Dehydropantoate  (cytosol)
   Genes: (1590_._224_._peg_._1062 or 1590_._224_._peg_._2982 or 1590_._224_._peg_._777) or (1590_._224_._peg_._1062 or 1590_._224_._peg_._2982 or 1590_._224_._peg_._777)

10. 5,10-Methylenetetrahydrofolate:3-methyl-2-oxobutanoate hydroxymethyltransferase (rxn00912_c), EC 2.1.2.11
   H2O + 3-Methyl-2-oxobutanoate + 5-10-Methylenetetrahydrofolate <=> Tetrahydrofolate + 2-Dehydropantoate  (cytosol)
   Genes: 1590_._224_._peg_._3043

11. CoA:apo-[acyl-carrier-protein] pantetheinephosphotransferase (rxn06023_c), EC 2.7.8.-, 2.7.8.7
   CoA + apo-ACP => Adenosine 3-5-bisphosphate + ACP  (cytosol)